The Consensus Genome-Scale Metabolic Model of Yeast (hongzhonglu/digital_cell_course): Butanoate metabolism
Organism: Saccharomyces cerevisiae S288C
6 reactions and 5 genes.

1. (R,R)-butanediol dehydrogenase (r_0003), EC 1.1.1.4
   (R,R)-2,3-butanediol + NAD ⇌ (R)-acetoin + H+ + NADH  (cytoplasm)
   Genes: BDH1 [YAL060W]

2. acetaldehyde condensation (r_0095), EC 4.1.1.-, 4.1.1.1, 4.1.1.43, 4.1.1.74
   2 acetaldehyde → (R)-acetoin  (cytoplasm)
   Genes: PDC6 [YGR087C] or PDC1 [YLR044C] or PDC5 [YLR134W]
   Evidence: PMID 12902239

3. (R)-Acetoin:NAD+ oxidoreductase (r_4153), EC 1.1.1.303
   H+ + NADH + diacetyl → (R)-acetoin + NAD  (cytoplasm)
   Genes: BDH2 [YAL061W]
   Note: added after new annotation (PR #142) | rxnDirection curated (PR #227)

4. Probable diacetyl reductase [(R)-acetoin forming] 2 (EC 1.1.1.303) (r_4154)
   NAD [nucleus] + (R)-acetoin [nucleus] ⇌ H+ [cytoplasm] + diacetyl [nucleus] + NADH [nucleus]
   Genes: BDH2 [YAL061W]
   Note: added after new annotation (PR #142)

5. Acetoacetate:CoA ligase (AMP-forming) (r_4396), EC 6.2.1.16
   ATP + CoA + acetoacetate → acetoacetyl-CoA + AMP + diphosphate  (cytoplasm)
   Note: added after the Biolog update (PR #149); rhea:16117;acetoacetate_C Source

6. meso-2,3-butanediol dehydrogenase (r_4763), EC 1.1.1.-
   NAD + meso-2,3-butanediol ⇌ H+ + NADH + acetoin  (cytoplasm)
   Genes: BDH2 [YAL061W] or BDH1 [YAL060W]
   Note: New rxns from databases curation (PR #304)